iS_1188 (pascalaldo/bigg_models_data): Transport
Organism: an organism or community that the file does not name
26 reactions and 28 genes.
The model file names no subsystems; reactions are grouped by the subsystem or pathway that their identifiers have in BiGG, VMH, KEGG or MetaCyc, so a group may be only a fragment of its pathway.

reaction | equation | compartment | EC | gene rule | PMID
D-LACtex: D-lactate transport via diffusion (extracellular to periplasm) | D-Lactate [extracellular space] ⇌ D-Lactate [periplasm] | several | - | S0310 or S0990 or ompN or S2429 | -
D-LACt2pp: D-lactate transport via proton symport (periplasm) | H+ [periplasm] + D-Lactate [periplasm] ⇌ H+ [cytosol] + D-Lactate [cytosol] | several | - | S4126 or S3215 | -
DSBAO1: DsbA protein reoxidation reaction (aerobic) | periplasmic protein disulfide isomerase I (reduced) [periplasm] + Ubiquinone-8 [cytosol] → periplasmic protein disulfide isomerase I (oxidized) [periplasm] + Ubiquinol-8 [cytosol] | several | - | S3816 and S1262 | -
DSBAO2: DsbA protein reoxidation reaction (anaerobic) | periplasmic protein disulfide isomerase I (reduced) [periplasm] + Menaquinone 8 [cytosol] → periplasmic protein disulfide isomerase I (oxidized) [periplasm] + Menaquinol 8 [cytosol] | several | - | S3816 and S1262 | -
GLCtexi: D-glucose transport via diffusion (extracellular to periplasm) irreversible | D-Glucose [extracellular space] → D-Glucose [periplasm] | several | - | S3562 | -
L-LACtex: L-lactate transport via diffusion (extracellular to periplasm) | L-Lactate [extracellular space] ⇌ L-Lactate [periplasm] | several | - | S0990 or ompN or S2429 or S0310 | -
L-LACt2rpp: L-lactate reversible transport via proton symport (periplasm) | H+ [periplasm] + L-Lactate [periplasm] ⇌ H+ [cytosol] + L-Lactate [cytosol] | several | - | S4126 or S3215 | -
ENTERtex: Enterobactin secretion | Enterochelin [periplasm] + H+ [periplasm] → Enterochelin [extracellular space] + H+ [cytosol] | several | - | S3280 | -
OCDCEAt2pp: Octadecenoate transport via proton symport | H+ [periplasm] + octadecenoate (n-C18:1) [periplasm] → H+ [cytosol] + octadecenoate (n-C18:1) [cytosol] | several | - | S2559 | -
GLYBt6pp: betaine (glycine betaine) transport in/out via proton symport | Glycine betaine [periplasm] + H+ [periplasm] ⇌ Glycine betaine [cytosol] + H+ [cytosol] | several | - | S3618 | -
HDCAt2pp: Hexadecanoate transport via proton symport | H+ [periplasm] + Hexadecanoate (n-C16:0) [periplasm] → H+ [cytosol] + Hexadecanoate (n-C16:0) [cytosol] | several | - | S2557 | -
DXYLUDtex: 1-deoxy-d-xyluose transport | 1-deoxy-D-xylulose [extracellular space] ⇌ 1-deoxy-D-xylulose [periplasm] | several | - | S0310 or ompN or S2429 | -
CHITOBpts: Chitobiose transport via PTS | Chitobiose [periplasm] + Phosphoenolpyruvate [cytosol] → chitobiose-6-phosphate [cytosol] + Pyruvate [cytosol] | several | - | S1607 and S1605 and chbC and S2616 and S2617 | - Closed in the default model.
RNAMtpp: Nicotinamide riboside transport | N-Ribosylnicotinamide [periplasm] → N-Ribosylnicotinamide [cytosol] | several | - | S0561 | -
OCDCAt2pp: Octadecanoate transport via proton symport | H+ [periplasm] + octadecanoate (n-C18:0) [periplasm] → H+ [cytosol] + octadecanoate (n-C18:0) [cytosol] | several | - | S2559 | -
GULNLtex: L-gulonate transport | L-gulonate [extracellular space] ⇌ L-gulonate [periplasm] | several | - | S0310 or ompN or S2429 | -
TTDCAt2pp: Tetradecanoate transport via proton symport | H+ [periplasm] + tetradecanoate (n-C14:0) [periplasm] → H+ [cytosol] + tetradecanoate (n-C14:0) [cytosol] | several | - | S2560 | -
DDCAt2pp: Dodecanoate transport via proton symport | Dodecanoate (n-C12:0) [periplasm] + H+ [periplasm] → Dodecanoate (n-C12:0) [cytosol] + H+ [cytosol] | several | - | S2560 | -
INOSTtpp: myo-inositol transport | H+ [periplasm] + myo-Inositol [periplasm] → H+ [cytosol] + myo-Inositol [cytosol] | several | - | - | -
TCBt2ex: tricarballylate transport into periplasm | tricarballylate [extracellular space] → tricarballylate [periplasm] | several | - | - | -
LEUt4rpp: L-leucine transport in via sodium symport | L-Leucine [periplasm] + Sodium [periplasm] ⇌ L-Leucine [cytosol] + Sodium [cytosol] | several | - | S0346 | -
12PPDS2tpp: S Propane 1 2 diol facilitated transport 2 periplasm | (S)-Propane-1,2-diol [periplasm] ⇌ (S)-Propane-1,2-diol [cytosol] | several | - | S3742 | -
MNabc: Manganese Mn2 transport via ABC system periplasm | ATP [cytosol] + H2O [cytosol] + Mn2+ [periplasm] → ADP [cytosol] + H+ [cytosol] + Mn2+ [cytosol] + Phosphate [cytosol] | several | 3.6.3.35 | S1964 and S1965 and S1966 and S1967 | -
4HTHRtex: 4-hydroxy-L-threonine transport | 4-Hydroxy-L-threonine [extracellular space] ⇌ 4-Hydroxy-L-threonine [periplasm] | several | - | S0310 or ompN or S2429 | -
AGMPTRCtpp: agmatine/putrescine antiporter (periplasm) | Agmatine [periplasm] + Putrescine [cytosol] ⇌ Agmatine [cytosol] + Putrescine [periplasm] | several | - | S0491 | -
MALt5: Na+/malate symporter | L-Malate [extracellular space] + Sodium [extracellular space] → L-Malate [periplasm] + Sodium [periplasm] | several | - | S0938 | -

Genes: S4126, S3215, S0310, S0990, ompN, S2429, S3816, S1262, S3562, S3280, S2559, S3618, S2557, S1607, S1605, chbC, S2616, S2617, S0561, S2560, S0346, S3742, S1964, S1965, S1966, S1967, S0491, S0938